Organism: Homo sapiens
Category: Metabolic

Reactions and transport
1. NADH + Dihydroxyacetone phosphate + Hydrogen Ion => NAD + Glycerol 3-phosphate; catalyst: Glycerol-3-phosphate dehydrogenase [NAD(+)], cytoplasmic (GPD1)
2. Glycerol 3-phosphate + Erucoyl-CoA => Coenzyme A + LPA(22:1(13Z)/0:0); catalyst: Glycerol-3-phosphate acyltransferase 1, mitochondrial (GPAM)
3. LPA(22:1(13Z)/0:0) + cis-Vaccenoyl-CoA => Coenzyme A + PA(22:1(13Z)/18:1(11Z)); catalyst: 1-acyl-sn-glycerol-3-phosphate acyltransferase alpha (AGPAT1)
4. Water + PA(22:1(13Z)/18:1(11Z)) => DG(22:1(13Z)/18:1(11Z)/0:0) + Phosphate; catalyst: Phosphatidate phosphatase LPIN1 (LPIN1)
5. DG(22:1(13Z)/18:1(11Z)/0:0) + Adrenoyl-CoA => TG(22:1(13Z)/18:1(11Z)/22:4(7Z,10Z,13Z,16Z)) + Coenzyme A; catalyst: Diacylglycerol O-acyltransferase 1 (DGAT1)

Linked pathways
Glycolysis via Dihydroxyacetone phosphate

Proteins
Glycerol-3-phosphate acyltransferase 1, mitochondrial (GPAM, Q9HCL2); Glycerol-3-phosphate dehydrogenase [NAD(+)], cytoplasmic (GPD1, P21695); 1-acyl-sn-glycerol-3-phosphate acyltransferase alpha (AGPAT1, Q99943); Diacylglycerol O-acyltransferase 1 (DGAT1, O75907); Phosphatidate phosphatase LPIN1 (LPIN1, Q14693)

Metabolites
Adrenoyl-CoA; Coenzyme A; DG(22:1(13Z)/18:1(11Z)/0:0); Dihydroxyacetone phosphate; Erucoyl-CoA; Glycerol 3-phosphate; Hydrogen Ion; LPA(22:1(13Z)/0:0); NAD; NADH; PA(22:1(13Z)/18:1(11Z)); Phosphate; TG(22:1(13Z)/18:1(11Z)/22:4(7Z,10Z,13Z,16Z)); Water; cis-Vaccenoyl-CoA

Summary
A triglyceride (TG, triacylglycerol, TAG, or triacylglyceride) is an ester derived from glycerol and three fatty acids. Triglycerides are the main constituents of body fat in humans and other animals, as well as vegetable fat. They are also present in the blood to enable the bidirectional transference of adipose fat and blood glucose from the liver, and are a major component of human skin oils. (Wikipedia) De novo biosynthesis of triglycerides is also known as the phosphatidic acid pathway, and it is mainly associated with the liver and adipose tissue. All membrane-localized enzymes are coloured dark green in the image. First, dihydroxyacetone phosphate (or glycerone phosphate) from glycolysis is used by the cytosolic enzyme glycerol-3-phosphate dehydrogenase [NAD(+)] to synthesize sn-glycerol 3-phosphate. Second, the mitochondrial outer membrane enzyme glycerol-3-phosphate acyltransferase esterifies an acyl-group to the sn-1 position of sn-glycerol 3-phosphate to form 1-acyl-sn-glycerol 3-phosphate (lysophosphatidic acid or LPA). The next three steps are localized to the endoplasmic reticulum membrane. The enzyme 1-acyl-sn-glycerol-3-phosphate acyltransferase converts LPA into phosphatidic acid (1,2-diacyl-sn-glycerol 3-phosphate) by esterifying an acyl-group to the sn-2 position of the glycerol backbone. Next, magnesium-dependent phosphatidate phosphatase catalyzes the conversion of phosphatidic acid into diacylglycerol. Last, the enzyme diacylglycerol O-acyltransferase synthesizes triacylglycerol from diacylglycerol and a fatty acyl-CoA.

References
PMID 18238778, PMID 21873652, PMID 16214399, PMID 8944226, PMID 24549054, PMID 7772607, PMID 14702039, PMID 17974005

Pathway: De Novo Triacylglycerol Biosynthesis TG(22:1(13Z)/18:1(11Z)/22:4(7Z,10Z,13Z,16Z)) (SMP0023531, PW024406)